Cardiolipin Biosynthesis CL(16:0/i-16:0/a-17:0/20:0) (SMP0208615)

Organism: Homo sapiens
Category: Metabolic

Description
Cardiolipin (CL) is an important component of the inner mitochondrial membrane where it constitutes about 20% of the total lipid composition. It is essential for the optimal function of numerous enzymes that are involved in mitochondrial energy metabolism (Wikipedia). Cardiolipin biosynthesis occurs mainly in the mitochondria, but there also exists an alternative synthesis route for CDP-diacylglycerol that takes place in the endoplasmic reticulum. This second route may supplement this pathway. All membrane-localized enzymes are coloured dark green in the image. First, dihydroxyacetone phosphate (or glycerone phosphate) from glycolysis is used by the cytosolic enzyme glycerol-3-phosphate dehydrogenase [NAD(+)] to synthesize sn-glycerol 3-phosphate. Second, the mitochondrial outer membrane enzyme glycerol-3-phosphate acyltransferase esterifies an acyl-group to the sn-1 position of sn-glycerol 3-phosphate to form 1-acyl-sn-glycerol 3-phosphate (lysophosphatidic acid or LPA). Third, the enzyme 1-acyl-sn-glycerol-3-phosphate acyltransferase converts LPA into phosphatidic acid (PA or 1,2-diacyl-sn-glycerol 3-phosphate) by esterifying an acyl-group to the sn-2 position of the glycerol backbone. PA is then transferred to the inner mitochondrial membrane to continue cardiolipin synthesis. Fourth, magnesium-dependent phosphatidate cytidylyltransferase catalyzes the conversion of PA into CDP-diacylglycerol. Fifth, CDP-diacylglycerol--glycerol-3-phosphate 3-phosphatidyltransferase synthesizes phosphatidylglycerophosphate (PGP). Sixth, phosphatidylglycerophosphatase and protein-tyrosine phosphatase dephosphorylates PGP to form phosphatidylglycerol (PG). Last, cardiolipin synthase catalyzes the synthesis of cardiolipin by transferring a phosphatidyl group from a second CDP-diacylglycerol to PG. It requires a divalent metal cation cofactor.

References
PMID 16678169, PMID 21173190, PMID 22409430, PMID 18238778, PMID 24549054, PMID 7772607, PMID 14702039, PMID 17974005